One subsystem of Path2Models BMID000000141630, a genome-scale metabolic model of Salmonella enterica subsp. enterica serovar Typhi str. P-stx-12: 1 reaction and 3 genes.
The model assigns no subsystems; reactions are grouped by the KEGG pathway of their KEGG reaction, so a group may be only a fragment of its pathway. Arrows are two-way because the pipeline did not curate directions.

reaction | equation | compartment | EC | gene rule | PMID
(1S,2R)-1-C-(indol-3-yl)glycerol 3-phosphate D-glyceraldehyde-3-phosphate-lyase | indole + D-glyceraldehyde 3-phosphate ⇌ (1S,2R)-1-C-(indol-3-yl)glycerol 3-phosphate(2-) | intracellular | 4.1.2.8, 4.2.1.20 | STBHUCCB_17410 or MetaCyc_GH9O_1515_MONOMER or MetaCyc_GH9O_1516_MONOMER | -

Subsystem: Benzoxazinoid biosynthesis